iBif452 (SophiaSantos/DesignOptimizationMicrobialCommunities): genome-scale metabolic model of an organism or community that the file does not name
File iBif452.xml in the GitHub repository SophiaSantos/DesignOptimizationMicrobialCommunities.

The model has 689 reactions, 687 metabolites and 0 genes. Metabolites by compartment: cytosol 604, extra Cellular 83.
The model file names no subsystems; reactions are grouped by the subsystem or pathway that their identifiers have in BiGG, VMH, KEGG or MetaCyc, so a group may be only a fragment of its pathway.

Subsystems (reactions, genes):
- Cell Envelope Biosynthesis: 102, 0
- Exchange and demand reactions: 59, 0
- Cofactor and Prosthetic Group Biosynthesis: 58, 0
- Glycerophospholipid metabolism: 55, 0
- Reactions with no subsystem: 49, 0
- Transport, Inner Membrane: 42, 0
- Alternate Carbon Metabolism: 39, 0
- Inorganic Ion Transport and Metabolism: 37, 0
- Nucleotide Salvage Pathway: 33, 0
- Purine and Pyrimidine Biosynthesis: 20, 0
- tRNA charging: 19, 0
- Tyrosine, Tryptophan, and Phenylalanine Metabolism: 18, 0
- Glycolysis / Gluconeogenesis: 16, 0
- Valine, leucine, and isoleucine metabolism: 15, 0
- Threonine and Lysine Metabolism: 13, 0
- Arginine and proline metabolism: 13, 0
- Transport: 11, 0
- Histidine metabolism: 10, 0
- Citric Acid Cycle: 9, 0
- Pentose phosphate pathway: 9, 0
- Methionine Metabolism: 7, 0
- Folate Metabolism: 6, 0
- Alanine and Aspartate Metabolism: 5, 0
- Pyruvate metabolism: 5, 0
- Glycine and Serine Metabolism: 5, 0
- Glutamate metabolism: 4, 0
- Cysteine Metabolism: 3, 0
- Anaplerotic Reactions: 3, 0
- Oxidative Phosphorylation: 3, 0
- Murein Recycling: 3, 0
- Membrane Lipid Metabolism: 3, 0
- Methylglyoxal Metabolism: 2, 0
- Transport, periplasmatic: 2, 0
- Respiration: 2, 0
- Glycine, serine, alanine, and threonine metabolism: 2, 0
- Biomass and maintenance functions: 1, 0
- Starch and sucrose metabolism: 1, 0
- Purine synthesis: 1, 0
- Butanoate metabolism: 1, 0
- Transport, Outer Membrane Porin: 1, 0
- Glyoxylate Metabolism: 1, 0
- Cofactor and Prosthetic Group Metabolism: 1, 0

Biomass reaction BIOMASS: 0.05684 L-Tryptophan + 45 H2O_H2O + 0.2411 L-Aspartate + 0.02617 dTTP + 0.2158 L-Serine_C3H7NO3 + 0.3432 L-Lysine + 0.1294 capsular polysaccharide linkage unit, LPL specific_C30H59O32P1 + 0.2411 L-Asparagine + 0.2958 L-Arginine + 0.02617 dATP + 0.1379 L-Tyrosine + 0.001831 NAD+_C21H27N7O14P2 + 0.1335 CTP + 0.2905 L-Isoleucine_C6H13NO2 + 0.09158 L-Cysteine + 0.6126 Glycine + 0.1441 UTP + 0.124 Crosslinked peptideglycan_C203H318N28O87P2 + 0.2211 L-Proline + 0.000223 10-Formyltetrahydrofolate + 0.2632 L-Glutamate_C5H9NO4 + 0.02702 dGTP + 45 ATP + 0.02702 dCTP + 0.2151 GTP + 0.2632 L-Glutamine + 0.1537 L-Methionine + 0.000223 5,10-Methylenetetrahydrofolate + 0.000447 NADP+_C21H28N7O17P3 + 0.5137 L-Alanine + 0.4232 L-Valine + 0.011843 Ammonium_H3N + 0.2537 L-Threonine + 0.404 L-Leucine + 0.09474 L-Histidine + 0.1759 L-Phenylalanine => 45 H+ + 0.7739 Diphosphate_H4O7P2 + 45 Phosphate_H3O4P + 45 ADP_C10H15N5O10P2